SRR9222462.asm1 (Gibbons-Lab/2021_microbiome_course_data): Membrane Lipid Metabolism
Organism: an organism or community that the file does not name
56 reactions and 16 genes.
The model file names no subsystems; reactions are grouped by the subsystem or pathway that their identifiers have in BiGG, VMH, KEGG or MetaCyc, so a group may be only a fragment of its pathway.

- Flavin adenine dinucleotide oxidized + Stearoyl-CoA (n-C18:0CoA) <-> Flavin adenine dinucleotide reduced + Trans-Octadec-2-enoyl-CoA in the cytosol. Acyl-CoA dehydrogenase (octadecanoyl-CoA), encoded by k141_150_21 or k141_95_62.
- Octadecenoyl-CoA (n-C18:1CoA) <-> Trans-Octadec-2-enoyl-CoA in the cytosol. 3-cis-2-trans-enoyl-CoA isomerase (EC 5.3.3.8), encoded by k141_95_64.
- (S)-3-Hydroxyoctadecanoyl-CoA <-> H2O + Trans-Octadec-2-enoyl-CoA in the cytosol. 3-hydroxyacyl-CoA dehydratase (3-hydroxyoctadecanoyl-CoA) (EC 4.2.1.134, 4.2.1.17), encoded by k141_95_63 or k141_95_64.
- Tetradecenoyl-CoA (n-C14:1CoA) <-> Trans-Tetradec-2-enoyl-CoA in the cytosol. 3-cis-2-trans-enoyl-CoA isomerase (EC 5.3.3.8), encoded by k141_95_64.
- Flavin adenine dinucleotide oxidized + Tetradecanoyl-CoA (n-C14:0CoA) <-> Flavin adenine dinucleotide reduced + Trans-Tetradec-2-enoyl-CoA in the cytosol. Acyl-CoA dehydrogenase (tetradecanoyl-CoA) (EC 1.3.3.6, 1.3.8.7, 1.3.8.8, 1.3.8.9, 1.3.99.-, 1.3.99.3), encoded by k141_150_21 or k141_95_62.
- (S)-3-Hydroxytetradecanoyl-CoA <-> H2O + Trans-Tetradec-2-enoyl-CoA in the cytosol. 3-hydroxyacyl-CoA dehydratase (3-hydroxytetradecanoyl-CoA) (EC 4.2.1.17, 4.2.1.74), encoded by k141_95_63 or k141_95_64.
- Hexadecenoyl-CoA (n-C16:1CoA) <-> Trans-Hexadec-2-enoyl-CoA in the cytosol. 3-cis-2-trans-enoyl-CoA isomerase (EC 5.3.3.8), encoded by k141_95_64.
- Flavin adenine dinucleotide oxidized + Palmitoyl-CoA (n-C16:0CoA) <-> Flavin adenine dinucleotide reduced + Trans-Hexadec-2-enoyl-CoA in the cytosol. Acyl-CoA dehydrogenase (hexadecanoyl-CoA) (EC 1.3.3.6, 1.3.8.7, 1.3.8.8, 1.3.8.9, 1.3.99.-, 1.3.99.3), encoded by k141_150_21 or k141_95_62.
- (S)-3-Hydroxyhexadecanoyl-CoA <-> H2O + Trans-Hexadec-2-enoyl-CoA in the cytosol. 3-hydroxyacyl-CoA dehydratase (3-hydroxyhexadecanoyl-CoA) (EC 4.2.1.17, 4.2.1.74), encoded by k141_95_63 or k141_95_64.
- 3-Oxododecanoyl-CoA + Coenzyme A -> Acetyl-CoA + Decanoyl-CoA (n-C10:0CoA) in the cytosol. 3-ketoacyl-CoA thiolase, encoded by k141_95_65.
- 2 Acetyl-CoA <-> Acetoacetyl-CoA + Coenzyme A in the cytosol. Acetyl-CoA C-acetyltransferase (EC 2.3.1.9), encoded by k141_95_65.
- Acetoacetyl-CoA + H+ + Nicotinamide adenine dinucleotide - reduced <-> (S)-3-Hydroxybutanoyl-CoA + Nicotinamide adenine dinucleotide in the cytosol. 3-hydroxyacyl-CoA dehydrogenase (acetoacetyl-CoA) (EC 1.1.1.35), encoded by k141_95_63.
- (S)-3-Hydroxybutanoyl-CoA <-> Crotonoyl-CoA + H2O in the cytosol. 3-hydroxyacyl-CoA dehydratase (3-hydroxybutanoyl-CoA) (EC 4.2.1.150, 4.2.1.17, 4.2.1.55), encoded by k141_95_63 or k141_95_64.
- Crotonoyl-CoA + Flavin adenine dinucleotide reduced -> Butanoyl-CoA + Flavin adenine dinucleotide oxidized in the cytosol. Acyl-CoA dehydrogenase (butanoyl-CoA), encoded by k141_95_60 or k141_95_61 or k141_95_62.
- Acetyl-CoA + Butanoyl-CoA <-> 3-Oxohexanoyl-CoA + Coenzyme A in the cytosol. Acetyl-CoA C-acyltransferase (butanoyl-CoA) (r) (EC 2.3.1.16, 2.3.1.9), encoded by k141_95_65.
- 3-Oxohexanoyl-CoA + Coenzyme A -> Acetyl-CoA + Butanoyl-CoA in the cytosol. 3-ketoacyl-CoA thiolase, encoded by k141_95_65.
- Acetyl-CoA + Hexanoyl-CoA (n-C6:0CoA) <-> 3-Oxooctanoyl-CoA + Coenzyme A in the cytosol. Acetyl-CoA C-acyltransferase (hexanoyl-CoA) (r) (EC 2.3.1.9), encoded by k141_95_65.
- 3-Oxooctanoyl-CoA + Coenzyme A -> Acetyl-CoA + Hexanoyl-CoA (n-C6:0CoA) in the cytosol. 3-ketoacyl-CoA thiolase, encoded by k141_95_65.
- Acetyl-CoA + Octanoyl-CoA (n-C8:0CoA) <-> 3-Oxodecanoyl-CoA + Coenzyme A in the cytosol. Acetyl-CoA C-acyltransferase (octanoyl-CoA) (r) (EC 2.3.1.16, 2.3.1.9), encoded by k141_95_65.
- 3-Oxodecanoyl-CoA + Coenzyme A -> Acetyl-CoA + Octanoyl-CoA (n-C8:0CoA) in the cytosol. 3-ketoacyl-CoA thiolase, encoded by k141_95_65.
- Acetyl-CoA + Decanoyl-CoA (n-C10:0CoA) <-> 3-Oxododecanoyl-CoA + Coenzyme A in the cytosol. Acetyl-CoA C-acyltransferase (decanoyl-CoA) (r) (EC 2.3.1.9), encoded by k141_95_65.
- 3-Oxododecanoyl-CoA + H+ + Nicotinamide adenine dinucleotide - reduced <-> (S)-3-Hydroxydodecanoyl-CoA + Nicotinamide adenine dinucleotide in the cytosol. 3-hydroxyacyl-CoA dehydrogenase (3-oxododecanoyl-CoA) (EC 1.1.1.211, 1.1.1.35), encoded by k141_95_63.
- (S)-3-Hydroxydodecanoyl-CoA <-> Trans-Dodec-2-enoyl-CoA + H2O in the cytosol. 3-hydroxyacyl-CoA dehydratase (3-hydroxydodecanoyl-CoA) (EC 4.2.1.17, 4.2.1.74), encoded by k141_95_63 or k141_95_64.
- Dodecanoyl-CoA (n-C12:0CoA) + Flavin adenine dinucleotide oxidized <-> Trans-Dodec-2-enoyl-CoA + Flavin adenine dinucleotide reduced in the cytosol. Acyl-CoA dehydrogenase (dodecanoyl-CoA) (EC 1.3.3.6, 1.3.8.7, 1.3.8.8, 1.3.99.-, 1.3.99.3), encoded by k141_150_21 or k141_95_62.
- (S)-3-Hydroxydodecanoyl-CoA + Nicotinamide adenine dinucleotide -> 3-Oxododecanoyl-CoA + H+ + Nicotinamide adenine dinucleotide - reduced in the cytosol. 3-hydroxyacyl-CoA dehydrogenase (3-oxododecanoyl-CoA) (EC 1.1.1.211, 1.1.1.35), encoded by k141_95_63.
- Acetyl-CoA + Dodecanoyl-CoA (n-C12:0CoA) <-> 3-Oxotetradecanoyl-CoA + Coenzyme A in the cytosol. Acetyl-CoA C-acyltransferase (dodecanoyl-CoA) (r) (EC 2.3.1.16, 2.3.1.9), encoded by k141_95_65.
- 3-Oxotetradecanoyl-CoA + Coenzyme A -> Acetyl-CoA + Dodecanoyl-CoA (n-C12:0CoA) in the cytosol. 3-ketoacyl-CoA thiolase, encoded by k141_95_65.
- Acetyl-CoA + Tetradecanoyl-CoA (n-C14:0CoA) <-> 3-Oxohexadecanoyl-CoA + Coenzyme A in the cytosol. Acetyl-CoA C-acyltransferase (tetradecanoyl-CoA) (r) (EC 2.3.1.155, 2.3.1.16, 2.3.1.9), encoded by k141_95_65.
- 3-Oxohexadecanoyl-CoA + Coenzyme A -> Acetyl-CoA + Tetradecanoyl-CoA (n-C14:0CoA) in the cytosol. 3-ketoacyl-CoA thiolase, encoded by k141_95_65.
- 3-Oxooctadecanoyl-CoA + Coenzyme A <-> Acetyl-CoA + Palmitoyl-CoA (n-C16:0CoA) in the cytosol. Acetyl-CoA acyltransferase (hexadecanoyl-CoA), (r), encoded by k141_95_65.
- Acetyl-CoA + ATP + Bicarbonate -> ADP + H+ + Malonyl CoA + Phosphate in the cytosol. Acetyl-CoA carboxylase (EC 6.4.1.2), encoded by k141_50_45 or k141_50_46 or k141_95_11 or k141_95_12 or (k141_50_45 and k141_50_46) or (k141_50_45 and k141_95_11) or (k141_50_46 and k141_95_11) or (k141_95_11 and k141_95_12) or (k141_106_74 and k141_50_45 and k141_50_46) or (k141_50_45 and k141_50_46 and k141_74_13).
- Acyl carrier protein + Malonyl CoA <-> Coenzyme A + Malonyl-[acyl-carrier protein] in the cytosol. Malonyl-CoA-ACP transacylase (EC 2.3.1.-, 2.3.1.0, 2.3.1.39, 2.3.1.85, 2.3.1.86), encoded by k141_50_41 or k141_50_47 or k141_66_117 or (k141_50_41 and k141_50_47).
- Acetyl-CoA + Propanoyl-CoA <-> 3-Ocopentanoyl-CoA + Coenzyme A in the cytosol. Acetyl-CoA C-acyltransferase (3-oxovaleryl-CoA), encoded by k141_95_65.
- 3-Ocopentanoyl-CoA + H+ + Nicotinamide adenine dinucleotide - reduced <-> 3-Hydroxypentoyl-CoA + Nicotinamide adenine dinucleotide in the cytosol. 3-hydroxyacyl-CoA dehydrogenase (3-hydroxyacyl-CoA dehydrogenase (3-oxovaleryl-CoA)), encoded by k141_95_63.
- 3-Hydroxypentoyl-CoA <-> H2O + Pent-2-enoyl-CoA in the cytosol. 3-hydroxyacyl-CoA dehydratase (3-hydroxypentanoyl-CoA), encoded by k141_95_64.
- 3-Oxohexadecanoyl-CoA + H+ + Nicotinamide adenine dinucleotide - reduced <-> (S)-3-Hydroxyhexadecanoyl-CoA + Nicotinamide adenine dinucleotide in the cytosol. 3-hydroxyacyl-CoA dehydrogenase (3-oxohexadecanoyl-CoA) (EC 1.1.1.211, 1.1.1.35), encoded by k141_95_63.
- (S)-3-Hydroxyhexadecanoyl-CoA + Nicotinamide adenine dinucleotide -> 3-Oxohexadecanoyl-CoA + H+ + Nicotinamide adenine dinucleotide - reduced in the cytosol. 3-hydroxyacyl-CoA dehydrogenase (3-oxohexadecanoyl-CoA) (EC 1.1.1.211, 1.1.1.35), encoded by k141_95_63.
- 3-Oxotetradecanoyl-CoA + H+ + Nicotinamide adenine dinucleotide - reduced <-> (S)-3-Hydroxytetradecanoyl-CoA + Nicotinamide adenine dinucleotide in the cytosol. 3-hydroxyacyl-CoA dehydrogenase (3-oxotetradecanoyl-CoA) (EC 1.1.1.211, 1.1.1.35), encoded by k141_95_63.
- (S)-3-Hydroxytetradecanoyl-CoA + Nicotinamide adenine dinucleotide -> 3-Oxotetradecanoyl-CoA + H+ + Nicotinamide adenine dinucleotide - reduced in the cytosol. 3-hydroxyacyl-CoA dehydrogenase (3-oxotetradecanoyl-CoA) (EC 1.1.1.211, 1.1.1.35), encoded by k141_95_63.
- Flavin adenine dinucleotide oxidized + Octanoyl-CoA (n-C8:0CoA) <-> Flavin adenine dinucleotide reduced + Trans-Oct-2-enoyl-CoA in the cytosol. Acyl-CoA dehydrogenase (octanoyl-CoA) (EC 1.3.3.6, 1.3.8.7, 1.3.8.8, 1.3.99.-, 1.3.99.3), encoded by k141_150_21 or k141_95_62.
- (S)-3-Hydroxyoctanoyl-CoA <-> H2O + Trans-Oct-2-enoyl-CoA in the cytosol. 3-hydroxyacyl-CoA dehydratase (3-hydroxyoctanoyl-CoA) (EC 4.2.1.17, 4.2.1.74), encoded by k141_95_63 or k141_95_64.
- 3-Oxodecanoyl-CoA + H+ + Nicotinamide adenine dinucleotide - reduced <-> (S)-3-Hydroxydecanoyl-CoA + Nicotinamide adenine dinucleotide in the cytosol. 3-hydroxyacyl-CoA dehydrogenase (3-oxodecanoyl-CoA) (EC 1.1.1.211, 1.1.1.35), encoded by k141_95_63.
- (S)-3-Hydroxydecanoyl-CoA <-> Trans-Dec-2-enoyl-CoA + H2O in the cytosol. 3-hydroxyacyl-CoA dehydratase (3-hydroxydecanoyl-CoA) (EC 4.2.1.17, 4.2.1.74), encoded by k141_95_63 or k141_95_64.
- Decanoyl-CoA (n-C10:0CoA) + Flavin adenine dinucleotide oxidized <-> Trans-Dec-2-enoyl-CoA + Flavin adenine dinucleotide reduced in the cytosol. Acyl-CoA dehydrogenase (decanoyl-CoA) (EC 1.3.99.3), encoded by k141_150_21 or k141_95_62.
- (S)-3-Hydroxydecanoyl-CoA + Nicotinamide adenine dinucleotide -> 3-Oxodecanoyl-CoA + H+ + Nicotinamide adenine dinucleotide - reduced in the cytosol. 3-hydroxyacyl-CoA dehydrogenase (3-oxodecanoyl-CoA) (EC 1.1.1.211, 1.1.1.35), encoded by k141_95_63.
- Flavin adenine dinucleotide oxidized + Hexanoyl-CoA (n-C6:0CoA) <-> Flavin adenine dinucleotide reduced + Trans-Hex-2-enoyl-CoA in the cytosol. Acyl-CoA dehydrogenase (hexanoyl-CoA) (EC 1.3.99.3), encoded by k141_150_21 or k141_95_62.
- (S)-3-Hydroxyhexanoyl-CoA <-> H2O + Trans-Hex-2-enoyl-CoA in the cytosol. 3-hydroxyacyl-CoA dehydratase (3-hydroxyhexanoyl-CoA) (EC 4.2.1.17, 4.2.1.74), encoded by k141_95_63 or k141_95_64.
- 3-Oxooctanoyl-CoA + H+ + Nicotinamide adenine dinucleotide - reduced <-> (S)-3-Hydroxyoctanoyl-CoA + Nicotinamide adenine dinucleotide in the cytosol. 3-hydroxyacyl-CoA dehydrogenase (3-oxooctanoyl-CoA) (EC 1.1.1.211, 1.1.1.35), encoded by k141_95_63.
- (S)-3-Hydroxyoctanoyl-CoA + Nicotinamide adenine dinucleotide -> 3-Oxooctanoyl-CoA + H+ + Nicotinamide adenine dinucleotide - reduced in the cytosol. 3-hydroxyacyl-CoA dehydrogenase (3-oxooctanoyl-CoA) (EC 1.1.1.211, 1.1.1.35), encoded by k141_95_63.
- Butanoyl-CoA + Flavin adenine dinucleotide oxidized -> Crotonoyl-CoA + Flavin adenine dinucleotide reduced in the cytosol. Acyl-CoA dehydrogenase (butanoyl-CoA) (EC 1.3.3.6, 1.3.8.1, 1.3.8.7, 1.3.99.-, 1.3.99.3), encoded by k141_150_21 or k141_95_62.
- 3-Oxohexanoyl-CoA + H+ + Nicotinamide adenine dinucleotide - reduced <-> (S)-3-Hydroxyhexanoyl-CoA + Nicotinamide adenine dinucleotide in the cytosol. 3-hydroxyacyl-CoA dehydrogenase (3-oxohexanoyl-CoA) (EC 1.1.1.211, 1.1.1.35), encoded by k141_95_63.
- (S)-3-Hydroxyhexanoyl-CoA + Nicotinamide adenine dinucleotide -> 3-Oxohexanoyl-CoA + H+ + Nicotinamide adenine dinucleotide - reduced in the cytosol. 3-hydroxyacyl-CoA dehydrogenase (3-oxohexanoyl-CoA) (EC 1.1.1.211, 1.1.1.35), encoded by k141_95_63.
- (S)-3-Hydroxybutanoyl-CoA + Nicotinamide adenine dinucleotide -> Acetoacetyl-CoA + H+ + Nicotinamide adenine dinucleotide - reduced in the cytosol. 3-hydroxyacyl-CoA dehydrogenase (acetoacetyl-CoA) (EC 1.1.1.35), encoded by k141_95_63.
- Acetoacetyl-CoA + Coenzyme A -> 2 Acetyl-CoA in the cytosol. 3-ketoacyl-CoA thiolase (EC 2.3.1.9), encoded by k141_95_65.
- 3-Oxooctadecanoyl-CoA + H+ + Nicotinamide adenine dinucleotide - reduced <-> (S)-3-Hydroxyoctadecanoyl-CoA + Nicotinamide adenine dinucleotide in the cytosol. 3-hydroxyacyl-CoA dehydrogenase (3-oxooctadecanoyl-CoA), peroxisomal (EC 1.1.1.35), encoded by k141_95_63.
- (S)-3-Hydroxyoctadecanoyl-CoA + Nicotinamide adenine dinucleotide -> 3-Oxooctadecanoyl-CoA + H+ + Nicotinamide adenine dinucleotide - reduced in the cytosol. 3-hydroxyacyl-CoA dehydrogenase (3-oxooctadecanoyl-CoA) (EC 1.1.1.35), encoded by k141_95_63 or k141_95_64.

Genes: k141_95_65, k141_50_45, k141_50_46, k141_95_11, k141_95_12, k141_106_74, k141_74_13, k141_150_21, k141_95_62, k141_95_60, k141_95_61, k141_95_64, k141_95_63, k141_50_41, k141_50_47, k141_66_117